One carbon pool by folate in Yarrowia lipolytica
Subsystem of v4.1.2 (Halion1/dFBA-Y.lipo), a genome-scale metabolic model of Yarrowia lipolytica. It holds 29 reactions and 17 genes.

1. 5-formethyltetrahydrofolate cyclo-ligase (y000084), EC 6.3.3.2
   5-formyltetrahydrofolic acid + ATP -> 5,10-methenyl-THF + ADP + phosphate  (cytoplasm)
   Genes: YALI0D01309g
   KEGG R02301
   Note: Reaction included due to orthology with S. cerevisiae gene, added by getModelFromHomology

2. methenyltetrahydrofolate cyclohydrolase (y000725), EC 1.5.1.5, 3.5.4.9, 6.3.4.3
   5,10-methenyl-THF + H2O <-> 10-formyl-THF + H+  (cytoplasm)
   Genes: YALI0E01056g or YALI0F30745g
   KEGG R01655
   Note: Reaction included due to bidirectional BLAST with S. cerevisiae gene, added by getModelFromHomology

3. formate-tetrahydrofolate ligase (y000446), EC 1.5.1.5, 3.5.4.9, 6.3.4.3
   ATP + formate + THF <-> 10-formyl-THF + ADP + phosphate  (cytoplasm)
   Genes: YALI0E01056g or YALI0F30745g
   Evidence: PMID 10871621, 1916088, 8852837
   KEGG R00943
   Note: Reaction included due to bidirectional BLAST with S. cerevisiae gene, added by getModelFromHomology

4. glycinamide ribotide transformylase (y000499), EC 2.1.2.2
   10-formyl-THF + 5-phospho-ribosyl-glycineamide -> 5'-phosphoribosyl-N-formylglycineamide + H+ + THF  (cytoplasm)
   Genes: YALI0D03069g
   KEGG R04325
   Note: Reaction included due to orthology and bidirectional BLAST with S. cerevisiae gene, added by getModelFromHomology

5. glycine hydroxymethyltransferase (y000502), EC 2.1.2.1
   L-serine + THF <-> 5,10-methylenetetrahydrofolate + H2O + L-glycine  (cytoplasm)
   Genes: YALI0D22484g or YALI0E16346g
   Evidence: PMID 8852837
   KEGG R00945

6. 5,10-methylenetetrahydrofolate reductase (NADPH) (y000080), EC 1.5.1.20
   5,10-methylenetetrahydrofolate + 2 H+ + NADPH -> 5-methyltetrahydrofolate + NADP(+)  (cytoplasm)
   Genes: YALI0B00572g or YALI0B14465g
   Evidence: PMID 21623372
   KEGG R01224
   Note: Reaction included due to orthology and bidirectional BLAST with S. cerevisiae gene, added by getModelFromHomology

7. methylenetetrahydrofolate dehydrogenase (NADP) (y000732), EC 1.5.1.5, 3.5.4.9, 6.3.4.3
   5,10-methylenetetrahydrofolate + NADP(+) <-> 5,10-methenyl-THF + NADPH  (cytoplasm)
   Genes: YALI0E01056g or YALI0F30745g
   KEGG R01220
   Note: Reaction included due to bidirectional BLAST with S. cerevisiae gene, added by getModelFromHomology

8. empty (y200014), EC 2.1.2.2
   5,10-methenyl-THF + 5-phospho-ribosyl-glycineamide + H2O -> 5'-phosphoribosyl-N-formylglycineamide + 2 H+ + THF  (cytoplasm)
   Genes: YALI0D03069g
   Note: Reaction curated by previous model reconstruction (iNL895, iYL619_PCP, etc.)

9. phosphoribosylaminoimidazolecarboxamide formyltransferase (y000912), EC 2.1.2.3, 3.5.4.10
   10-formyl-THF + AICAR <-> phosphoribosyl-formamido-carboxamide + THF  (cytoplasm)
   Genes: YALI0D24409g
   KEGG R04560
   Note: Reaction included due to orthology and bidirectional BLAST with S. cerevisiae gene, added by getModelFromHomology

10. inosine monophosphate cyclohydrolase (y000570), EC 2.1.2.3, 3.5.4.10
   phosphoribosyl-formamido-carboxamide <-> H2O + IMP  (cytoplasm)
   Genes: YALI0D24409g
   KEGG R01127
   Note: Reaction included due to orthology and bidirectional BLAST with S. cerevisiae gene, added by getModelFromHomology

11. dihydrofolate:NADP+ oxidoreductase (y300076), EC 1.5.1.3
   dihydrofolic acid + NADP(+) -> H+ + NADPH + THF  (cytoplasm)
   Genes: YALI0C12771g
   Note: Reaction included from KEGG

12. methylenetetrahydrofolate dehydrogenase (NAD) (y000731), EC 1.5.1.15
   5,10-methylenetetrahydrofolate + NAD -> 5,10-methenyl-THF + NADH  (cytoplasm)
   Genes: YALI0B12078g
   KEGG R01218
   Note: Reaction included due to orthology and bidirectional BLAST with S. cerevisiae gene, added by getModelFromHomology

13. thymidylate synthase (y001045), EC 2.1.1.45
   5,10-methylenetetrahydrofolate + dUMP -> dihydrofolic acid + dTMP  (cytoplasm)
   Genes: YALI0C10901g
   KEGG R02101
   Note: Reaction included due to orthology and bidirectional BLAST with S. cerevisiae gene, added by getModelFromHomology

14. dihydrofolate reductase (y000344), EC 1.5.1.3
   dihydrofolic acid + H+ + NADPH -> NADP(+) + THF  (cytoplasm)
   Genes: YALI0C12771g
   KEGG R00939
   Note: Reaction included due to orthology with S. cerevisiae gene, added by getModelFromHomology

15. dihydrofolate reductase (y000345), EC 1.5.1.3
   dihydrofolic acid + H+ + NADPH -> NADP(+) + THF  (mitochondrion)
   Genes: YALI0C12771g
   KEGG R00939
   Note: Reaction included due to orthology with S. cerevisiae gene, added by getModelFromHomology

16. methylenetetrahydrofolate dehydrogenase (NADP) (y000733), EC 1.5.1.5, 3.5.4.9, 6.3.4.3
   5,10-methylenetetrahydrofolate + NADP(+) <-> 5,10-methenyl-THF + NADPH  (mitochondrion)
   Genes: YALI0E01056g or YALI0F30745g
   Evidence: PMID 10871621, 1916088, 8852837
   KEGG R01220
   Note: Reaction included due to bidirectional BLAST with S. cerevisiae gene, added by getModelFromHomology

17. methenyltetrahydrifikate cyclohydrolase (y000724), EC 1.5.1.5, 3.5.4.9, 6.3.4.3
   5,10-methenyl-THF + H2O <-> 10-formyl-THF + H+  (mitochondrion)
   Genes: YALI0E01056g or YALI0F30745g
   KEGG R01655
   Note: Reaction included due to bidirectional BLAST with S. cerevisiae gene, added by getModelFromHomology

18. formate-tetrahydrofolate ligase (y000447), EC 1.5.1.5, 3.5.4.9, 6.3.4.3
   ATP + THF + formate <-> 10-formyl-THF + ADP + phosphate  (mitochondrion)
   Genes: YALI0E01056g or YALI0F30745g
   Evidence: PMID 10871621, 1916088, 8852837
   KEGG R00943
   Note: Reaction included due to bidirectional BLAST with S. cerevisiae gene, added by getModelFromHomology

19. methionyl-tRNA formyltransferase (y000728), EC 2.1.2.9
   10-formyl-THF + Met-tRNA(Met) -> fMet-tRNA(fMet) + H+ + THF  (mitochondrion)
   Genes: YALI0F06820g
   KEGG R03940
   Note: Reaction included due to orthology with S. cerevisiae gene, added by getModelFromHomology

20. glycine cleavage system (y000501), EC 1.4.4.2, 1.8.1.4, 2.1.2.10
   L-glycine + NAD + THF -> 5,10-methylenetetrahydrofolate + ammonium + carbon dioxide + NADH  (mitochondrion)
   Genes: YALI0E00242g and YALI0F02849g and YALI0D20768g and YALI0A09856g
   Note: Reaction included due to orthology and bidirectional BLAST with S. cerevisiae gene, added by getModelFromHomology, manual curated grRules

21. glycine hydroxymethyltransferase (y000503), EC 2.1.2.1
   L-serine + THF <-> 5,10-methylenetetrahydrofolate + H2O + L-glycine  (mitochondrion)
   Genes: YALI0D22484g or YALI0E16346g
   Evidence: PMID 22672422, 8852837
   KEGG R00945

22. glycine-cleavage complex (lipoamide) (y000504), EC 1.4.4.2, 1.8.1.4, 2.1.2.10
   H+ + L-glycine + lipoamide -> carbon dioxide + S(8)-aminomethyldihydrolipoamide  (mitochondrion)
   Genes: YALI0E00242g and YALI0F02849g and YALI0D20768g and YALI0A09856g
   Note: Reaction included due to orthology and bidirectional BLAST with S. cerevisiae gene, added by getModelFromHomology, manual curated grRules

23. glycine-cleavage system (lipoamide) (y000509), EC 1.4.4.2, 1.8.1.4, 2.1.2.10
   S(8)-aminomethyldihydrolipoamide + THF -> 5,10-methylenetetrahydrofolate + ammonium + dihydrolipoamide  (mitochondrion)
   Genes: YALI0E00242g and YALI0F02849g and YALI0D20768g and YALI0A09856g
   Note: Reaction included due to orthology and bidirectional BLAST with S. cerevisiae gene, added by getModelFromHomology, manual curated grRules

24. glycine-cleavage complex (lipoamide) (y000505), EC 1.2.4.2, 1.4.4.2, 1.8.1.4, 2.1.2.10, 2.3.1.61
   dihydrolipoamide + NAD -> H+ + lipoamide + NADH  (mitochondrion)
   Genes: YALI0E00242g and YALI0F02849g and YALI0D20768g and YALI0A09856g
   KEGG R01698
   Note: Reaction included due to orthology and bidirectional BLAST with S. cerevisiae gene, added by getModelFromHomology, manual curated grRules

25. glycine-cleavage complex (lipoylprotein) (y000506), EC 1.4.4.2, 1.8.1.4, 2.1.2.10
   H+ + L-glycine + lipoylprotein -> carbon dioxide + S(8)-aminomethyldihydrolipoylprotein  (mitochondrion)
   Genes: YALI0E00242g and YALI0F02849g and YALI0D20768g and YALI0A09856g
   KEGG R03425
   Note: Reaction included due to orthology and bidirectional BLAST with S. cerevisiae gene, added by getModelFromHomology, manual curated grRules

26. glycine-cleavage complex (lipoylprotein) (y000507), EC 1.4.4.2, 1.8.1.4, 2.1.2.10
   S(8)-aminomethyldihydrolipoylprotein + THF -> 5,10-methylenetetrahydrofolate + ammonium + dihydrolipoylprotein  (mitochondrion)
   Genes: YALI0E00242g and YALI0F02849g and YALI0D20768g and YALI0A09856g
   Note: Reaction included due to orthology and bidirectional BLAST with S. cerevisiae gene, added by getModelFromHomology, manual curated grRules

27. glycine-cleavage complex (lipoylprotein) (y000508), EC 1.4.4.2, 1.8.1.4, 2.1.2.10
   dihydrolipoylprotein + NAD -> H+ + lipoylprotein + NADH  (mitochondrion)
   Genes: YALI0E00242g and YALI0F02849g and YALI0D20768g and YALI0A09856g
   KEGG R03815
   Note: Reaction included due to orthology and bidirectional BLAST with S. cerevisiae gene, added by getModelFromHomology, manual curated grRules

28. tetrahydrofolate aminomethyltransferase (y001030), EC 1.4.4.2, 1.8.1.4, 2.1.2.10
   5,10-methenyl-THF + H2O -> 5-formyltetrahydrofolic acid + H+  (mitochondrion)
   Genes: YALI0E00242g and YALI0F02849g and YALI0D20768g and YALI0A09856g
   Note: Reaction included due to orthology and bidirectional BLAST with S. cerevisiae gene, added by getModelFromHomology, manual curated grRules

29. dihydrofolate:NADP+ oxidoreductase (y300077), EC 1.5.1.3
   dihydrofolic acid + NADP(+) -> H+ + NADPH + THF  (mitochondrion)
   Genes: YALI0C12771g
   Note: Reaction included from KEGG

Genes: YALI0B00572g, YALI0B14465g, YALI0D01309g, YALI0C12771g, YALI0E01056g, YALI0F30745g, YALI0D03069g, YALI0E00242g, YALI0F02849g, YALI0D20768g, YALI0A09856g, YALI0D22484g, YALI0E16346g, YALI0D24409g, YALI0F06820g, YALI0B12078g, YALI0C10901g